Organism: Saccharomyces cerevisiae S288C
Source: YMDB

Proteins
Probable 1-acyl-sn-glycerol-3-phosphate acyltransferase (SLC1, YDL052C, P33333); Glycerol-3-phosphate O-acyltransferase 1 (GPT1, YBL011W, P32784); Glycerol-3-phosphate O-acyltransferase 2 (GPT2, YKR067W, P36148); Lysophospholipid acyltransferase (ALE1, YOR175C, Q08548); CDP-diacylglycerol--glycerol-3-phosphate 3-phosphatidyltransferase (PGS1, YCL004W, P25578); Phosphatidate cytidylyltransferase (CDS1, YBR029C, P38221); Cardiolipin synthase (CRD1, YDL142C, Q07560); Lipase 5 (TGL5, YOR081C, Q12043); Lipase 4 (TGL4, YKR089C, P36165); Phosphatidylglycerophosphatase GEP4, mitochondrial (GEP4, YHR100C, P38812); Taz1p (N1NWI7); Cld1p (N1P9W4); Mitochondrial distribution and morphology protein 35 (MDM35, YKL053C-A, O60200); Mitochondrial distribution and morphology protein 10 (MDM10, YAL010C, P18409); Maintenance of mitochondrial morphology protein 1 (MMM1, YLL006W, P41800); Mitochondrial distribution and morphology protein 34 (MDM34, YGL219C, P53083); Phosphatidate cytidylyltransferase, mitochondrial (TAM41, YGR046W, P53230); Protein UPS1, mitochondrial (UPS1, YLR193C, Q05776); Lysophosphatidic acid:oleoyl-CoA acyltransferase 1 (LOA1, YPR139C, Q06508); Mitochondrial distribution and morphology protein 12 (MDM12, YOL009C, Q92328)

Metabolites
Coenzyme A; Glycerol 3-phosphate; Pyrophosphate; LPA(16:0/0:0); Cytidine triphosphate; Palmityl-CoA; Dihydroxyacetone phosphate; Cytidine monophosphate; NADPH; NADP; hexadec-2-enoyl-CoA; palmitoyl-CoA; hydron; water; phosphate; PA(16:0/16:1(9Z)); CL(10:0/18:0/18:1(11Z)/18:1(11Z)); 1-MLCL(0:0/16:0/16:0/16:0); 2-MLCL(16:0/16:0/16:0/0:0); CDP-DG(10:0/18:0); CDP-DG(18:1(11Z)/18:1(11Z)); PA(10:0/18:0); PGP(16:0/16:0); PG(16:0/16:0); Glycerone phosphate

Reactions of these enzymes among the pathway's metabolites
1. PA(10:0/18:0) + Hydrogen Ion + Cytidine triphosphate => Pyrophosphate + CDP-DG(10:0/18:0); enzyme: Phosphatidate cytidylyltransferase (CDS1), Phosphatidate cytidylyltransferase, mitochondrial (TAM41)
2. CDP-DG(10:0/18:0) + Glycerol 3-phosphate => PGP(16:0/16:0) + Hydrogen Ion + Cytidine monophosphate; enzyme: CDP-diacylglycerol--glycerol-3-phosphate 3-phosphatidyltransferase (PGS1)
3. PGP(16:0/16:0) + water => phosphate + PG(16:0/16:0); enzyme: Phosphatidylglycerophosphatase GEP4, mitochondrial (GEP4)
4. PG(16:0/16:0) + CDP-DG(18:1(11Z)/18:1(11Z)) => Cytidine monophosphate + Hydrogen Ion + CL(10:0/18:0/18:1(11Z)/18:1(11Z)); enzyme: Cardiolipin synthase (CRD1)
5. CL(10:0/18:0/18:1(11Z)/18:1(11Z)) => 1-MLCL(0:0/16:0/16:0/16:0); enzyme: Cld1p (N1P9W4)
6. 2-MLCL(16:0/16:0/16:0/0:0) => CL(10:0/18:0/18:1(11Z)/18:1(11Z)); enzyme: Taz1p (N1NWI7)

Pathway: Cardiolipin Biosynthesis CL(10:0/18:0/18:1(11Z)/18:1(11Z)) (PW005630)